Coproplasma_stercoravium_corn_gapFilled_adapted (ParkinsonLab/Chicken_microbiome): L-phenylalanine biosynthesis I
Organism: an organism or community that the file does not name
3 reactions and 2 genes.

1. L-Tryptophan:2-oxoglutarate aminotransferase (rxn00483_c0), EC 2.6.1.1, 2.6.1.57, 2.6.1.27
   2-Oxoglutarate + L-Tryptophan <-> L-Glutamate + Indolepyruvate  (cytosol)
   Genes: k141_1394_638_1795 or k141_868_5774_6964

2. L-Phenylalanine:2-oxoglutarate aminotransferase (rxn00493_c0), EC 2.6.1.1, 2.6.1.57, 2.6.1.27
   2-Oxoglutarate + L-Phenylalanine <-> L-Glutamate + Phenylpyruvate  (cytosol)
   Genes: k141_1394_638_1795 or k141_868_5774_6964

3. 5-Hydroxy-L-tryptophan:2-oxoglutarate aminotransferase (rxn01947_c0), EC 2.6.1.1, 2.6.1.57, 2.6.1.27
   2-Oxoglutarate + 5-Hydroxy-L-tryptophan <-> L-Glutamate + 5-Hydroxyindolepyruvate  (cytosol)
   Genes: k141_1394_638_1795 or k141_868_5774_6964